One subsystem of NT5072 (franciscozorrilla/melanie_screen_GEMs), a genome-scale metabolic model of an organism or community that the file does not name: 25 reactions and 21 genes.
The model file names no subsystems; reactions are grouped by the subsystem or pathway that their identifiers have in BiGG, VMH, KEGG or MetaCyc, so a group may be only a fragment of its pathway.

reaction | equation | compartment | EC | gene rule | PMID
Chloride transport out via proton antiport (2:1) (periplasm) | H+ [cytosol] + 2 Chloride [periplasm] => 2 Chloride [cytosol] + H+ [periplasm] | several | - | NZ_JVGP01000037_1_139 or NZ_JVGP01000037_1_202 or NZ_JVGP01000037_1_215 | -
Copper transport in via permease (no H+) | Cu2+ [periplasm] => Cu2+ [cytosol] | several | - | NZ_JVGP01000013_1_193 | -
Iron (II) transport via ABC system (periplasm) | ATP [cytosol] + H2O [cytosol] + Fe2+ [periplasm] => ADP [cytosol] + Fe2+ [cytosol] + H+ [cytosol] + Phosphate [cytosol] | several | - | NZ_JVGP01000013_1_236 | -
Iron (+2) transport in via permease (no H+) | Fe2+ [periplasm] => Fe2+ [cytosol] | several | - | NZ_JVGP01000013_1_193 | -
Ferroxidase | 4 Fe2+ + 4 H+ + O2 => 4 Fe3+ + 2 H2O | periplasm | 1.16.3.1 | - | -
Potassium transport in via proton symport (periplasm) | H+ [periplasm] + Potassium [periplasm] => H+ [cytosol] + Potassium [cytosol] | several | - | NZ_JVGP01000033_1_110 or NZ_JVGP01000033_1_111 or (NZ_JVGP01000033_1_110 and NZ_JVGP01000033_1_111) | -
Magnesium (Mg+2) transport in/out via proton antiport (periplasm) | 2 H+ [cytosol] + Magnesium [periplasm] <=> Magnesium [cytosol] + 2 H+ [periplasm] | several | - | - | -
Magnesium (Mg+2) ABC transporter (ubtake, periplasm) | ATP [cytosol] + H2O [cytosol] + Magnesium [periplasm] => ADP [cytosol] + H+ [cytosol] + Magnesium [cytosol] + Phosphate [cytosol] | several | 3.6.3.2 | NZ_JVGP01000013_1_264 or NZ_JVGP01000033_1_139 | -
Ammonia reversible transport (periplasm) | Ammonium [periplasm] <=> Ammonium [cytosol] | several | - | none (spontaneous) | -
O2 transport via diffusion (periplasm) | O2 [periplasm] <=> O2 [cytosol] | several | - | none (spontaneous) | -
Phosphate transport via ABC system (uptake, periplasm) | ATP [cytosol] + H2O [cytosol] + Phosphate [periplasm] => ADP [cytosol] + H+ [cytosol] + 2 Phosphate [cytosol] | several | 3.6.3.27 | NZ_JVGP01000027_1_16 | -
Thiosulfate transport via ABC system (periplasm) | ATP [cytosol] + H2O [cytosol] + Thiosulfate [periplasm] => ADP [cytosol] + H+ [cytosol] + Phosphate [cytosol] + Thiosulfate [cytosol] | several | 3.6.3.25 | NZ_JVGP01000013_1_223 or NZ_JVGP01000019_1_68 | -
Cadmium (Cd+2) transport out via proton antiport (periplasm) | Cadmium [cytosol] + H+ [periplasm] => H+ [cytosol] + Cadmium [periplasm] | several | - | NZ_JVGP01000008_1_58 | -
Cadmium (+2) transport in via permease (no H+) | Cadmium [periplasm] => Cadmium [cytosol] | several | - | NZ_JVGP01000013_1_193 | -
Cobalt II transport via ABC system periplasm I | ATP [cytosol] + H2O [cytosol] + Co2+ [periplasm] => ADP [cytosol] + Co2+ [cytosol] + H+ [cytosol] + Phosphate [cytosol] | several | - | NZ_JVGP01000010_1_5 | -
Cobalt (Co+2) transport out via proton antiport (periplasm) | Co2+ [cytosol] + H+ [periplasm] => H+ [cytosol] + Co2+ [periplasm] | several | - | NZ_JVGP01000008_1_58 | -
Cobalt transport in via permease (no H+) | Co2+ [periplasm] => Co2+ [cytosol] | several | - | NZ_JVGP01000013_1_193 | -
Manganese (Mn+2) transport out via proton antiport (periplasm) | Mn2+ [cytosol] + H+ [periplasm] => H+ [cytosol] + Mn2+ [periplasm] | several | - | NZ_JVGP01000008_1_58 | -
Manganese transport in via permease (no H+) | Mn2+ [periplasm] => Mn2+ [cytosol] | several | - | NZ_JVGP01000013_1_193 | -
Manganese Mn2 transport via ABC system periplasm | ATP [cytosol] + H2O [cytosol] + Mn2+ [periplasm] => ADP [cytosol] + H+ [cytosol] + Mn2+ [cytosol] + Phosphate [cytosol] | several | 3.6.3.35 | NZ_JVGP01000013_1_29 or NZ_JVGP01000016_1_75 | -
Nickle (Ni+2) transport out via proton antiport (periplasm) | Nickel [cytosol] + H+ [periplasm] => H+ [cytosol] + Nickel [periplasm] | several | - | NZ_JVGP01000008_1_58 | -
Nickel transport via ABC system (uptake, periplasm) | ATP [cytosol] + H2O [cytosol] + Nickel [periplasm] => ADP [cytosol] + H+ [cytosol] + Nickel [cytosol] + Phosphate [cytosol] | several | 3.6.3.24 | NZ_JVGP01000008_1_30 or NZ_JVGP01000008_1_52 or NZ_JVGP01000010_1_5 or NZ_JVGP01000033_1_139 | -
Zinc (Zn+2) transport out via proton antiport (periplasm) | Zinc [cytosol] + H+ [periplasm] => H+ [cytosol] + Zinc [periplasm] | several | - | NZ_JVGP01000008_1_58 | -
Zinc transport in via permease (no H+) | Zinc [periplasm] => Zinc [cytosol] | several | - | NZ_JVGP01000013_1_193 | -
Zinc (Zn+2) transport via ABC system (periplasm) | ATP [cytosol] + H2O [cytosol] + Zinc [periplasm] => ADP [cytosol] + H+ [cytosol] + Phosphate [cytosol] + Zinc [cytosol] | several | 3.6.3.5 | NZ_JVGP01000016_1_28 or NZ_JVGP01000016_1_75 or NZ_JVGP01000029_1_46 or NZ_JVGP01000037_1_89 | -

Subsystem: Inorganic Ion Transport and Metabolism